Tyrosine metabolism in an organism or community that the file does not name
Subsystem of gapfilled_cpd00557_c0 (C-CoMP-STC/GEM-mit1002), a genome-scale metabolic model of an organism or community that the file does not name. It holds 4 reactions and 2 genes.
The model file names no subsystems; reactions are grouped by the subsystem or pathway that their identifiers have in BiGG, VMH, KEGG or MetaCyc, so a group may be only a fragment of its pathway.

- O2 + Homogentisate -> H+ + 4-Maleylacetoacetate in the cytosol. Homogentisate:oxygen 1,2-oxidoreductase (decyclizing) (EC 1.13.11.5), encoded by 1491.
- 4-Maleylacetoacetate <-> Fumarylacetoacetate in the cytosol. 4-Maleylacetoacetate cis-trans-isomerase (EC 5.2.1.2), no gene assigned.
- H+ + Fumarate + Acetoacetate <-> H2O + Fumarylacetoacetate in the cytosol. 4-fumarylacetoacetate fumarylhydrolase (EC 3.7.1.2), encoded by 1117.
- H+ + p-hydroxyphenylpyruvate -> CO2 + 4-Hydroxyphenylacetaldehyde in the cytosol. 4-hydroxyphenylpyruvate carboxy-lyase (EC 4.1.1.80), no gene assigned.

Genes: 1491, 1117